Propanoate metabolism in Acinetobacter baumannii IS 251
Subsystem of AGORA2 Acinetobacter baumannii IS 251, a genome-scale metabolic model of Acinetobacter baumannii IS 251, version 2.01. It holds 8 reactions and 10 genes.

1. Acetoacetyl Coenzyme A:Acetate Coa-Transferase, EC 6.2.1.16
   Acetoacetate + ATP + Coenzyme A -> Acetoacetyl-CoA + AMP + Diphosphate  (cytosol)
   Genes: (ACINIS251_RS22630 or ACINIS251_RS05135) or ((ACINIS251_RS22630 or ACINIS251_RS05135 or ACINIS251_RS12495) and unknown gene)
   Rhea 16120; KEGG R01357; MetaNetX MNXR95136

2. Acetate Coenzyme A Ligase (ADP-Forming), EC 6.2.1.13
   ATP + Coenzyme A + Propionate -> ADP + hydrogenphosphate + Propanoyl-CoA  (cytosol)
   Genes: ACINIS251_RS16290 and unknown gene
   MetaNetX MNXR95221

3. 2-Methylcitrate Synthase, EC 2.3.3.5
   Water + Oxaloacetate + Propanoyl-CoA -> 2-methylcitrate(3-) + Coenzyme A + proton  (cytosol)
   Genes: ACINIS251_RS06250
   Rhea 23783; KEGG R00931; MetaNetX MNXR101417

4. 2-methylcitrate dehydratase, EC 4.2.1.79
   2-methylcitrate(3-) -> (Z)-but-2-ene-1,2,3-tricarboxylate + Water  (cytosol)
   Genes: ACINIS251_RS06245
   MetaNetX MNXR33677

5. 2-Methylisocitrate Dehydratase, EC 4.2.1.99
   (Z)-but-2-ene-1,2,3-tricarboxylate + Water <-> (2S,3R)-3-hydroxybutane-1,2,3-tricarboxylate  (cytosol)
   Genes: ACINIS251_RS06740
   MetaNetX MNXR3548

6. methylisocitrate lyase, EC 4.1.3.30
   (2S,3R)-3-hydroxybutane-1,2,3-tricarboxylate <-> Pyruvate + Succinate  (cytosol)
   Genes: ACINIS251_RS06255
   MetaNetX MNXR3442

7. Phosphate acetyltransferase, EC 2.3.1.8
   hydrogenphosphate + Propanoyl-CoA -> Coenzyme A + Propanoyl phosphate  (cytosol)
   Genes: ACINIS251_RS23035
   MetaNetX MNXR4501

8. Propionate kinase, EC 2.7.2.1
   ADP + Propanoyl phosphate <-> ATP + Propionate  (cytosol)
   Genes: ACINIS251_RS23040
   MetaNetX MNXR4375